Glyoxylate and dicarboxylate metabolism in Akkermansia muciniphila 2 (metagenomic species pangenome msp_0070)
Subsystem of Gut microbiome atlas model msp_0070, a genome-scale metabolic model of Akkermansia muciniphila 2 (metagenomic species pangenome msp_0070). It holds 11 reactions.
The model file names no subsystems; reactions are grouped by the subsystem or pathway that their identifiers have in BiGG, VMH, KEGG or MetaCyc, so a group may be only a fragment of its pathway.

1. hydrogen-peroxide:hydrogen-peroxide oxidoreductase (rxn00006), EC 1.11.1.6
   2 H2O2 => 2 H2O + O2  (cytosol)

2. 4-Hydroxy-2-oxoglutarate glyoxylate-lyase (rxn00328), EC 4.1.3.16, 4.1.1.3, 4.1.2.14
   4-Hydroxy-2-oxoglutarate => Pyruvate + Glyoxalate  (cytosol)

3. Glycolate:NADP+ oxidoreductase (rxn00324), EC 1.1.1.79, 1.1.1.26
   NADPH + Glyoxalate + H+ => NADP + Glycolate  (cytosol)

4. (S)-2-Hydroxy-acid:oxygen 2-oxidoreductase (rxn00333), EC 1.1.3.15
   O2 + Glycolate => H2O2 + Glyoxalate  (cytosol)

5. Formate:NAD+ oxidoreductase (rxn00371), EC 1.2.1.2
   NAD + Formate => NADH + CO2  (cytosol)

6. glycine synthase (rxn00908), EC 2.1.2.10
   NAD + Glycine + Tetrahydrofolate <=> NADH + CO2 + NH3 + 5-10-Methylenetetrahydrofolate  (cytosol)

7. 2-Phosphoglycolate phosphohydrolase (rxn00980), EC 3.1.3.18
   H2O + 2-Phosphoglycolate => Phosphate + H+ + Glycolate  (cytosol)

8. (R)-Glycerate:NAD+ oxidoreductase (rxn01280), EC 1.1.1.60
   NADH + H+ + Tartronate semialdehyde => NAD + Glycerate  (cytosol)

9. (R)-Glycerate:NADP+ oxidoreductase (rxn01281), EC 1.1.1.60
   NADPH + H+ + Tartronate semialdehyde => NADP + Glycerate  (cytosol)

10. Oxalyl-CoA carboxy-lyase (rxn01395), EC 4.1.1.8
   H+ + Oxalyl-CoA => CO2 + Formyl-CoA  (cytosol)

11. L-Glutamate:ferredoxin oxidoreductase (transaminating) (rxn12822), EC 1.4.7.1
   2-Oxoglutarate + L-Glutamine + 2 H+ + 2 Reducedferredoxin => 2 L-Glutamate + 2 Oxidizedferredoxin  (cytosol)